A KEGG organism pathway
Organism: Salmonella bongori N268-08 (Prokaryotes > Bacteria > Enterobacteria > Salmonella)
Genes are placed on KEGG's reference pathway by orthology. The organism may not use every step.

Reactions:
* trans-3-Chloro-2-propene-1-ol => trans-3-Chloroallyl aldehyde. trans-3-Chloro-2-propene-1-ol + NAD+ <=> trans-3-Chloroallyl aldehyde + NADH + H+ (R05233, EC 1.1.1.1). Catalysed by S-(hydroxymethyl)glutathione dehydrogenase / alcohol dehydrogenase: A464_1664; acetaldehyde dehydrogenase / alcohol dehydrogenase: A464_1847; alcohol dehydrogenase, propanol-preferring: A464_1590; alcohol dehydrogenase: A464_3753.
* cis-3-Chloro-2-propene-1-ol => cis-3-Chloroallyl aldehyde. cis-3-Chloro-2-propene-1-ol + NAD+ <=> cis-3-Chloroallyl aldehyde + NADH + H+ (R05234, EC 1.1.1.1). Catalysed by S-(hydroxymethyl)glutathione dehydrogenase / alcohol dehydrogenase: A464_1664; acetaldehyde dehydrogenase / alcohol dehydrogenase: A464_1847; alcohol dehydrogenase, propanol-preferring: A464_1590; alcohol dehydrogenase: A464_3753.

This pathway is Chloroalkane and chloroalkene degradation - Salmonella bongori N268-08.
KEGG pathway sbz00625
Class: Metabolism > Xenobiotics biodegradation and metabolism
